EMBL GEMs Streptococcus agalactiae 2603V R: Nucleotides and nucleic acids
Organism: Streptococcus agalactiae 2603V R
12 reactions and 4 genes.
The model file names no subsystems; reactions are grouped by the subsystem or pathway that their identifiers have in BiGG, VMH, KEGG or MetaCyc, so a group may be only a fragment of its pathway.

1. 3  nucleotidase  3  AMP, EC 3.1.3.6
   H2O + 3'-AMP => Adenosine + Phosphate  (cytosol)
   Genes: NP_688929.1

2. 3  nucleotidase  3  UMP, EC 3.1.3.6
   H2O + 3'-UMP => Phosphate + Uridine  (cytosol)
   Genes: NP_688929.1

3. 3  nucleotidase  3  cMP, EC 3.1.3.6
   H2O + 3'-cmp => Cytidine + Phosphate  (cytosol)
   Genes: NP_688929.1

4. 3  nucleotidase  guanosine 3  phosphate, EC 3.1.3.6
   H2O + 3'-GMP => Guanosine + Phosphate  (cytosol)
   Genes: NP_688929.1

5. Deoxycytidine kinase, EC 2.7.1.145, 2.7.1.213, 2.7.1.74
   ATP + Deoxycytidine => ADP + DCMP + H+  (cytosol)
   Genes: NP_688816.1

6. NAD kinase  GTP, EC 2.7.1.23
   GTP + NAD+ => GDP + H+ + NADP+  (cytosol)
   Genes: NP_688103.1

7. NAD kinase  dATP, EC 2.7.1.23
   DATP + NAD+ => DADP + H+ + NADP+  (cytosol)
   Genes: NP_688103.1

8. NAD kinase  dGTP, EC 2.7.1.23
   DGTP + NAD+ => DGDP + H+ + NADP+  (cytosol)
   Genes: NP_688103.1

9. NAD kinase  dCTP, EC 2.7.1.23
   DCTP + NAD+ => DCDP + H+ + NADP+  (cytosol)
   Genes: NP_688103.1

10. NAD kinase  dTTP, EC 2.7.1.23
   DTTP + NAD+ => DTDP + H+ + NADP+  (cytosol)
   Genes: NP_688103.1

11. Phosphoribosylaminoimidazole synthetase, EC 6.3.3.1
   ATP + 2-(Formamido)-N1-(5-phospho-D-ribosyl)acetamidine => ADP + 5-amino-1-(5-phospho-D-ribosyl)imidazole + H+ + Phosphate  (cytosol)
   Genes: NP_687063.1

12. Uricase, EC 1.7.3.3
   2 H2O + O2 + Urate => Allantoin + CO2 + Hydrogen peroxide  (cytosol)

Genes: NP_688929.1, NP_688816.1, NP_688103.1, NP_687063.1